One subsystem of AGORA 1.03 Bifidobacterium bifidum BGN4, a genome-scale metabolic model of Bifidobacterium bifidum BGN4: 56 reactions and 20 genes.

1. 2,3-Cyclic UMP 3-nucleotidohydrolase
   2,3-cyclic UMP(1-) + H2O => 3-UMP(2-) + H+  (cytosol)
   Genes: 484020.6.peg.1507

2. 2,3-Cyclic CMP 3-nucleotidohydrolase
   2,3-Cyclic CMP + H2O => 3-cmp + H+  (cytosol)
   Genes: 484020.6.peg.1507

3. 2,3-Cyclic AMP 3-nucleotidohydrolase
   2,3-Cyclic AMP + H2O => 3-AMP(2-) + H+  (cytosol)
   Genes: 484020.6.peg.1507

4. 2,3-Cyclic GMP 3-nucleotidohydrolase
   2,3-Cyclic GMP + H2O => 3-GMP + H+  (cytosol)
   Genes: 484020.6.peg.1507

5. Adenylate Kinase, EC 2.7.4.3
   AMP + ATP <=> 2 ADP  (cytosol)
   Genes: 484020.6.peg.1538

6. Adentylate Kinase (GTP), EC 2.7.4.10, 2.7.4.4
   AMP + GTP <=> ADP + GDP  (cytosol)
   Genes: 484020.6.peg.1538

7. Adenylate Cyclase, EC 4.6.1.1
   ATP => 3,5-cyclic AMP(1-) + Diphosphate  (cytosol)
   Genes: 484020.6.peg.92

8. ADPribose Diphosphatase, EC 3.6.1.13
   ADPribose + H2O => AMP + 2 H+ + alpha-D-Ribose 5-phosphate  (cytosol)
   Genes: 484020.6.peg.756

9. Adenylosuccinate Synthase, EC 6.3.4.4
   L-aspartate(1-) + GTP + IMP => N6-(1,2-Dicarboxyethyl)-AMP + GDP + 2 H+ + phosphate  (cytosol)
   Genes: 484020.6.peg.138

10. 3, 5-Bisphosphate Nucleotidase, EC 3.1.3.7, 3.1.3.97
   H2O + adenosine 3,5-bismonophosphate(4-) => AMP + phosphate  (cytosol)

11. Deoxyguanylate Kinase (dGMP:ATP), EC 2.7.4.12, 2.7.4.13, 2.7.4.8
   ATP + dGMP <=> ADP + dGDP  (cytosol)

12. adenylate kinase (dGTP)
   AMP + dGTP <=> ADP + dGDP  (cytosol)
   Genes: 484020.6.peg.1538

13. Nucleoside-Diphosphate Kinase (ATP:dGDP), EC 2.7.4.6
   ATP + dGDP <=> ADP + dGTP  (cytosol)

14. Nucleoside triphosphate tripolyhydrolase, EC 3.1.5.1
   dGTP + H2O => Deoxyguanosine + triphosphate(5-)  (cytosol)
   Genes: 484020.6.peg.1338

15. adenylate kinase (Inorganic triphosphate), EC 2.7.4.3
   AMP + triphosphate(5-) <=> ADP + Diphosphate  (cytosol)
   Genes: 484020.6.peg.1538

16. IMP Dehydrogenase, EC 1.1.1.205
   H2O + IMP + NAD+ => H+ + NADH + Xanthosine 5-phosphate  (cytosol)
   Genes: 484020.6.peg.1392 or 484020.6.peg.1017

17. GMP Synthase, EC 6.3.5.2
   ATP + L-glutamine + H2O + Xanthosine 5-phosphate => AMP + L-glutamate(1-) + GMP + 2 H+ + Diphosphate  (cytosol)
   Genes: 484020.6.peg.326 or 484020.6.peg.782

18. Guanylate Kinase (GMP:ATP), EC 2.7.4.8
   ATP + GMP <=> ADP + GDP  (cytosol)

19. guanylate kinase (GMPdATP), EC 2.7.4.8
   dATP + GMP <=> dADP + GDP  (cytosol)

20. adenylate kinase (dATP)
   AMP + dATP <=> ADP + dADP  (cytosol)
   Genes: 484020.6.peg.1538

21. Nucleoside-Diphosphate Kinase (ATP:dADP), EC 2.7.4.6
   ATP + dADP <=> ADP + dATP  (cytosol)

22. ATP:AMP Phosphotransferase Ec:2.7.4.11
   ATP + dAMP(2-) <=> ADP + dADP  (cytosol)
   Genes: 484020.6.peg.1538

23. 5-Nucleotidase (GMP), EC 3.1.3.5
   GMP + H2O => Guanosine + phosphate  (cytosol)
   Genes: 484020.6.peg.1507

24. Guanosine ribohydrolase, EC 3.2.2.1, 3.2.2.8
   Guanosine + H2O => Guanine + D-ribose  (cytosol)
   Genes: 484020.6.peg.436

25. 5-Nucleotidase (XMP), EC 3.1.3.5
   H2O + Xanthosine 5-phosphate => phosphate + xanthosine  (cytosol)
   Genes: 484020.6.peg.1507

26. Xanthosine hydrolase, EC 3.2.2.1
   H2O + xanthosine => D-ribose + Xanthine  (cytosol)
   Genes: 484020.6.peg.436

27. Inosine hydrolase, EC 3.2.2.1, 3.2.2.2, 3.2.2.8
   H2O + Inosine => Hypoxanthine + D-ribose  (cytosol)
   Genes: 484020.6.peg.436

28. Nucleoside-Diphosphate Kinase (ATP:UDP), EC 2.7.4.6
   ATP + UDP <=> ADP + UTP  (cytosol)

29. CTP Synthase (NH3), EC 6.3.4.2
   ATP + Ammonium + UTP => ADP + CTP + 2 H+ + phosphate  (cytosol)
   Genes: 484020.6.peg.827

30. adenylate kinase (CTP)
   AMP + CTP <=> ADP + CDP  (cytosol)
   Genes: 484020.6.peg.1538

31. Nucleoside-Diphosphate Kinase (ATP:CDP), EC 2.7.4.6
   ATP + CDP <=> ADP + CTP  (cytosol)

32. dCTP deaminase, EC 3.5.4.13
   CTP + H2O + H+ => Ammonium + UTP  (cytosol)
   Genes: 484020.6.peg.1843

33. ribonucleoside-triphosphate reductase (UTP), EC 1.17.4.2
   Reduced thioredoxin + UTP => dUTP + H2O + Oxidized thioredoxin  (cytosol)
   Genes: 484020.6.peg.440

34. adenylate kinase (dUTP)
   AMP + dUTP <=> ADP + dUDP  (cytosol)
   Genes: 484020.6.peg.1538

35. Nucleoside-Diphosphate Kinase (ATP:dUDP), EC 2.7.4.6
   ATP + dUDP <=> ADP + dUTP  (cytosol)

36. ATP:dUMP Phosphotransferase
   ATP + dUMP <=> ADP + dUDP  (cytosol)
   Genes: 484020.6.peg.1009

37. Uridine triphosphate:AMP phosphotransferase
   AMP + UTP <=> ADP + UDP  (cytosol)
   Genes: 484020.6.peg.1538

38. ribonucleoside-triphosphate reductase (CTP), EC 1.17.4.2
   CTP + Reduced thioredoxin => dCTP + H2O + Oxidized thioredoxin  (cytosol)
   Genes: 484020.6.peg.440

39. adenylate kinase (dCTP)
   AMP + dCTP <=> ADP + dCDP  (cytosol)
   Genes: 484020.6.peg.1538

40. Nucleoside-Diphosphate Kinase (ATP:dCDP), EC 2.7.4.6
   ATP + dCDP <=> ADP + dCTP  (cytosol)

41. dCTP deaminase, EC 3.5.4.13
   dCTP + H2O + H+ => dUTP + Ammonium  (cytosol)
   Genes: 484020.6.peg.1843

42. Ribonucleoside-Diphosphate Reductase (CDP), EC 1.17.4.1
   CDP + Reduced thioredoxin => dCDP + H2O + Oxidized thioredoxin  (cytosol)
   Genes: 484020.6.peg.1626 and 484020.6.peg.1625 and 484020.6.peg.1627

43. Nucleoside-Diphosphate Kinase (ATP:IDP), EC 2.7.4.6
   ATP + IDP(3-) <=> ADP + ITP(3-)  (cytosol)

44. 5-Nucleotidase (dAMP), EC 3.1.3.5, 3.1.3.89
   dAMP(2-) + H2O => 2-deoxyadenosine + phosphate  (cytosol)
   Genes: 484020.6.peg.1507

45. 5-Nucleotidase (AMP), EC 3.1.3.5
   AMP + H2O => Adenosine + phosphate  (cytosol)
   Genes: 484020.6.peg.1507

46. 5-Nucleotidase (dGMP), EC 3.1.3.5, 3.1.3.89
   dGMP + H2O => Deoxyguanosine + phosphate  (cytosol)
   Genes: 484020.6.peg.1507

47. Ribonucleoside-Diphosphate Reductase (ADP), EC 1.17.4.1
   ADP + Reduced thioredoxin => dADP + H2O + Oxidized thioredoxin  (cytosol)
   Genes: 484020.6.peg.1626 and 484020.6.peg.1625 and 484020.6.peg.1627

48. Ribonucleoside-Diphosphate Reductase (GDP), EC 1.17.4.1
   GDP + Reduced thioredoxin => dGDP + H2O + Oxidized thioredoxin  (cytosol)
   Genes: 484020.6.peg.1626 and 484020.6.peg.1625 and 484020.6.peg.1627

49. Ribonucleoside-Diphosphate Reductase (UDP), EC 1.17.4.1
   Reduced thioredoxin + UDP => dUDP + H2O + Oxidized thioredoxin  (cytosol)
   Genes: 484020.6.peg.1626 and 484020.6.peg.1625 and 484020.6.peg.1627

50. ribonucleoside-triphosphate reductase (ATP), EC 1.17.4.2
   ATP + Reduced thioredoxin => dATP + H2O + Oxidized thioredoxin  (cytosol)
   Genes: 484020.6.peg.440

51. ribonucleoside-triphosphate reductase (GTP), EC 1.17.4.2
   GTP + Reduced thioredoxin => dGTP + H2O + Oxidized thioredoxin  (cytosol)
   Genes: 484020.6.peg.440

52. Thymidylate Synthase, EC 2.1.1.45
   dUMP + 5,10-Methylenetetrahydrofolate => 7,8-Dihydrofolate + dTMP  (cytosol)
   Genes: 484020.6.peg.1479

53. DTMP Kinase, EC 2.7.4.12, 2.7.4.13, 2.7.4.9
   ATP + dTMP => ADP + dTDP  (cytosol)
   Genes: 484020.6.peg.1760

54. adenylate kinase (dTTP)
   AMP + dTTP <=> ADP + dTDP  (cytosol)
   Genes: 484020.6.peg.1538

55. Nucleoside-Diphosphate Kinase (ATP:dTDP), EC 2.7.4.6
   ATP + dTDP <=> ADP + dTTP  (cytosol)

56. UMP Kinase, EC 2.7.4.14, 2.7.4.22, 2.7.4.4
   ATP + UMP <=> ADP + UDP  (cytosol)
   Genes: 484020.6.peg.1009

Genes: 484020.6.peg.1507, 484020.6.peg.1538, 484020.6.peg.92, 484020.6.peg.756, 484020.6.peg.138, 484020.6.peg.827, 484020.6.peg.1843, 484020.6.peg.1760, 484020.6.peg.326, 484020.6.peg.782, 484020.6.peg.436, 484020.6.peg.1392, 484020.6.peg.1017, 484020.6.peg.1338, 484020.6.peg.1626, 484020.6.peg.1625, 484020.6.peg.1627, 484020.6.peg.440, 484020.6.peg.1479, 484020.6.peg.1009

Subsystem: Nucleotide interconversion